AGORA2 Helicobacter pylori Rif1: genome-scale metabolic model of Helicobacter pylori Rif1 (version 2.01)
AGORA2 reconstructs the metabolism of human-associated microbes: drafts from KBase/ModelSEED refined with the DEMETER pipeline (Heinken et al. 2023, PMID 36658342).

The model has 1251 reactions, 1302 metabolites and 603 genes. Metabolites by compartment: cytoplasm 1088, extracellular 107, periplasm 107.
Reactions are grouped by the subsystem they have in other AGORA2 strains.

Subsystems (reactions, genes):
- Transport, periplasmatic: 203, 0
- Glycerophospholipid metabolism: 141, 33
- Exchange/demand reaction: 121, 103
- Fatty acid synthesis: 100, 6
- Nucleotide interconversion: 53, 28
- Cell wall biosynthesis: 35, 25
- Lipopolysaccharide biosynthesis: 31, 22
- Arginine and proline metabolism: 26, 35
- Folate metabolism: 26, 22
- Glycolysis/gluconeogenesis: 19, 18
- Ubiquinone and other terpenoid-quinone biosynthesis: 19, 8
- Xenobiotics metabolism: 19, 11
- Peptide metabolism: 18, 3
- Methionine and cysteine metabolism: 16, 15
- Pentose phosphate pathway: 16, 13
- Lysine metabolism: 15, 19
- Citric acid cycle: 14, 12
- Terpenoid backbone biosynthesis: 14, 9
- Tryptophan metabolism: 13, 20
- Glycine, serine, alanine, and threonine metabolism: 13, 12
- NAD metabolism: 13, 11
- Flavonoid, isoflavonoid, and polyphenol metabolism: 13, 9
- Purine catabolism: 12, 11
- Miscellaneous: 12, 21
- Valine, leucine, and isoleucine metabolism: 11, 7
- CoA synthesis: 11, 10
- Purine synthesis: 11, 7
- Vitamin B2 metabolism: 11, 13
- Phenylalanine metabolism: 11, 13
- Vitamin B6 metabolism: 10, 9
- Vitamin B12 metabolism: 10, 1
- Fatty acid oxidation: 9, 9
- Alanine and aspartate metabolism: 9, 9
- Pyrimidine synthesis: 9, 12
- Glutathione metabolism: 8, 7
- Pyruvate metabolism: 8, 16
- Biotin metabolism: 8, 8
- Heme synthesis: 8, 8
- Fructose and mannose metabolism: 8, 11
- Pyrimidine catabolism: 7, 6
- Tyrosine metabolism: 7, 8
- Aminosugar metabolism: 7, 9
- Respiration: 7, 7
- Thiamine metabolism: 7, 13
- Propanoate metabolism: 6, 11
- Glutamate metabolism: 6, 7
- Pentose and glucuronate interconversions: 5, 6
- Urea cycle: 5, 7
- Phenylpropanoid biosynthesis: 4, 2
- Cholesterol metabolism: 4, 3
- O-glycan degradation: 4, 1
- Vitamin A metabolism: 4, 6
- Unassigned: 4, 3
- Beta-alanine metabolism: 3, 4
- Nucleotide sugar metabolism: 3, 2
- N-glycan degradation: 3, 3
- Galactose metabolism: 3, 6
- Tetrahydrobiopterin metabolism: 3, 3
- Methane metabolism: 3, 2
- Sulfur metabolism: 3, 7
- Inositol phosphate metabolism: 3, 4
- ROS detoxification: 3, 7
- Zeatin biosynthesis: 2, 2
- Nucleotide salvage pathway: 2, 3
- Atrazine degradation: 2, 2
- Squalene and cholesterol synthesis: 2, 3
- Bile acid metabolism: 2, 0
- tRNA Charging: 2, 3
- Glyoxylate and dicarboxylate metabolism: 2, 1
- Selenoamino acid metabolism: 2, 2
- Histidine metabolism: 2, 4
- Taurine and hypotaurine metabolism: 2, 4
- Limonene and pinene degradation: 2, 2
- Ascorbate and aldarate metabolism: 1, 2
- Benzoate degradation: 1, 1
- Butanoate metabolism: 1, 1
- Carbon fixation pathways in prokaryotes: 1, 2
- Plant polysaccharide degradation: 1, 1
- Aminobenzoate degradation: 1, 2
- Transport, extracellular: 1, 0
- C5-branched dibasic acid metabolism: 1, 2
- Drug metabolism: 1, 0
- Geraniol degradation: 1, 2
- Sphingolipid metabolism: 1, 1
- Histone phosphorylation: 1, 2
- Nicotine degradation: 1, 1
- Naphthalene degradation: 1, 1
- Cyanoamino acid metabolism: 1, 2
- Oxidative phosphorylation: 1, 2
- Starch and sucrose metabolism: 1, 1
- Isoquinoline alkaloid biosynthesis: 1, 1
- Others: 1, 1
- Bile acid synthesis: 1, 1
- Reactions with no subsystem: 1, 0